Cell Envelope Biosynthesis in Bacteroides thetaiotaomicron VPI-5482
Subsystem of BT (mendessoares/MMinte), a genome-scale metabolic model of Bacteroides thetaiotaomicron VPI-5482. It holds 71 reactions and 42 genes.
The model file names no subsystems; reactions are grouped by the subsystem or pathway that their identifiers have in BiGG, VMH, KEGG or MetaCyc, so a group may be only a fragment of its pathway.

- Acetoacetyl-ACP + H+ + NADPH <-> (3R)-3-Hydroxyacyl-[acyl-carrier protein] + NADP+ in the cytosol. 3-oxoacyl-[acyl-carrier-protein] reductase (n-C4:0) (EC 1.1.1.100), encoded by BT_0972 or BT_2380.
- (3R)-3-Hydroxyacyl-[acyl-carrier protein] -> But-2-enoyl-[acyl-carrier protein] + H2O in the cytosol. 3-hydroxyacyl-[acyl-carrier-protein] dehydratase (n-C4:0) (EC 4.2.1.58), encoded by BT_4206.
- But-2-enoyl-[acyl-carrier protein] + H+ + NADH -> Butyryl-ACP (n-C4:0ACP) + NAD+ in the cytosol. enoyl-[acyl-carrier-protein] reductase (NADH) (n-C4:0) (EC 2.3.1.-), encoded by BT_4188.
- Butyryl-ACP (n-C4:0ACP) + H+ + Malonyl-[acyl-carrier protein] -> 3-Oxohexanoyl-[acyl-carrier protein] + ACP + CO2 in the cytosol. 3-oxoacyl-[acyl-carrier-protein] synthase (n-C6:0) (EC 2.3.1.86), encoded by (BT_0122 and BT_3358) or (BT_3358 and BT_3834).
- 3-Oxohexanoyl-[acyl-carrier protein] + H+ + NADPH <-> (R)-3-Hydroxyhexanoyl-[acyl-carrier protein] + NADP+ in the cytosol. 3-oxoacyl-[acyl-carrier-protein] reductase (n-C6:0) (EC 1.1.1.100, 2.3.1.-, 2.3.1.85), encoded by BT_0972 or BT_2380.
- (R)-3-Hydroxyhexanoyl-[acyl-carrier protein] -> H2O + Trans-Hex-2-enoyl-[acyl-carrier protein] in the cytosol. 3-hydroxyacyl-[acyl-carrier-protein] dehydratase (n-C6:0) (EC 2.3.1.-, 2.3.1.85, 2.3.1.86), encoded by BT_4206.
- H+ + NADH + Trans-Hex-2-enoyl-[acyl-carrier protein] -> Hexanoyl-ACP (n-C6:0ACP) + NAD+ in the cytosol. enoyl-[acyl-carrier-protein] reductase (NADH) (n-C6:0) (EC 2.3.1.-), encoded by BT_4188.
- H+ + Hexanoyl-ACP (n-C6:0ACP) + Malonyl-[acyl-carrier protein] -> 3-Oxooctanoyl-[acyl-carrier protein] + ACP + CO2 in the cytosol. 3-oxoacyl-[acyl-carrier-protein] synthase (n-C8:0) (EC 2.3.1.86), encoded by (BT_0122 and BT_3358) or (BT_3358 and BT_3834).
- 3-Oxooctanoyl-[acyl-carrier protein] + H+ + NADPH <-> (R)-3-Hydroxyoctanoyl-[acyl-carrier protein] + NADP+ in the cytosol. 3-oxoacyl-[acyl-carrier-protein] reductase (n-C8:0) (EC 1.1.1.100, 2.3.1.-, 2.3.1.85), encoded by BT_0972 or BT_2380.
- (R)-3-Hydroxyoctanoyl-[acyl-carrier protein] -> H2O + Trans-Oct-2-enoyl-[acyl-carrier protein] in the cytosol. 3-hydroxyacyl-[acyl-carrier-protein] dehydratase (n-C8:0) (EC 2.3.1.-, 2.3.1.85, 2.3.1.86), encoded by BT_4206.
- H+ + NADH + Trans-Oct-2-enoyl-[acyl-carrier protein] -> NAD+ + Octanoyl-ACP (n-C8:0ACP) in the cytosol. enoyl-[acyl-carrier-protein] reductase (NADH) (n-C8:0) (EC 2.3.1.-), encoded by BT_4188.
- H+ + Malonyl-[acyl-carrier protein] + Octanoyl-ACP (n-C8:0ACP) -> 3-Oxodecanoyl-[acyl-carrier protein] + ACP + CO2 in the cytosol. 3-oxoacyl-[acyl-carrier-protein] synthase (n-C10:0) (EC 2.3.1.86), encoded by (BT_0122 and BT_3358) or (BT_3358 and BT_3834).
- 3-Oxodecanoyl-[acyl-carrier protein] + H+ + NADPH <-> (R)-3-Hydroxydecanoyl-[acyl-carrier protein] + NADP+ in the cytosol. 3-oxoacyl-[acyl-carrier-protein] reductase (n-C10:0) (EC 1.1.1.100, 2.3.1.-, 2.3.1.85), encoded by BT_0972 or BT_2380.
- (R)-3-Hydroxydecanoyl-[acyl-carrier protein] -> H2O + Trans-Dec-2-enoyl-[acyl-carrier protein] in the cytosol. 3-hydroxyacyl-[acyl-carrier-protein] dehydratase (n-C10:0) (EC 2.3.1.-, 2.3.1.85, 2.3.1.86), encoded by BT_4206.
- H+ + NADH + Trans-Dec-2-enoyl-[acyl-carrier protein] -> Decanoyl-ACP (n-C10:0ACP) + NAD+ in the cytosol. enoyl-[acyl-carrier-protein] reductase (NADH) (n-C10:0) (EC 2.3.1.-), encoded by BT_4188.
- Decanoyl-ACP (n-C10:0ACP) + H+ + Malonyl-[acyl-carrier protein] -> 3-Oxododecanoyl-[acyl-carrier protein] + ACP + CO2 in the cytosol. 3-oxoacyl-[acyl-carrier-protein] synthase (n-C12:0) (EC 2.3.1.86), encoded by (BT_0122 and BT_3358) or (BT_3358 and BT_3834).
- 3-Oxododecanoyl-[acyl-carrier protein] + H+ + NADPH <-> (R)-3-Hydroxydodecanoyl-[acyl-carrier protein] + NADP+ in the cytosol. 3-oxoacyl-[acyl-carrier-protein] reductase (n-C12:0) (EC 1.1.1.100, 2.3.1.-, 2.3.1.85), encoded by BT_0972 or BT_2380.
- (R)-3-Hydroxydodecanoyl-[acyl-carrier protein] -> H2O + Trans-Dodec-2-enoyl-[acyl-carrier protein] in the cytosol. 3-hydroxyacyl-[acyl-carrier-protein] dehydratase (n-C12:0) (EC 2.3.1.-, 2.3.1.85, 2.3.1.86), encoded by BT_4206.
- H+ + NADH + Trans-Dodec-2-enoyl-[acyl-carrier protein] -> Dodecanoyl-ACP (n-C12:0ACP) + NAD+ in the cytosol. enoyl-[acyl-carrier-protein] reductase (NADH) (n-C12:0) (EC 2.3.1.-), encoded by BT_4188.
- Dodecanoyl-ACP (n-C12:0ACP) + H+ + Malonyl-[acyl-carrier protein] -> 3-Oxotetradecanoyl-[acyl-carrier protein] + ACP + CO2 in the cytosol. 3-oxoacyl-[acyl-carrier-protein] synthase (n-C14:0) (EC 2.3.1.86), encoded by (BT_0122 and BT_3358) or (BT_3358 and BT_3834).
- 3-Oxotetradecanoyl-[acyl-carrier protein] + H+ + NADPH <-> (R)-3-Hydroxytetradecanoyl-[acyl-carrier protein] + NADP+ in the cytosol. 3-oxoacyl-[acyl-carrier-protein] reductase (n-C14:0) (EC 1.1.1.100, 2.3.1.-, 2.3.1.85), encoded by BT_0972 or BT_2380.
- (R)-3-Hydroxytetradecanoyl-[acyl-carrier protein] -> H2O + Trans-Tetradec-2-enoyl-[acyl-carrier protein] in the cytosol. 3-hydroxyacyl-[acyl-carrier-protein] dehydratase (n-C14:0) (EC 2.3.1.-, 2.3.1.85, 2.3.1.86), encoded by BT_4206.
- H+ + NADH + Trans-Tetradec-2-enoyl-[acyl-carrier protein] -> Myristoyl-ACP (n-C14:0ACP) + NAD+ in the cytosol. enoyl-[acyl-carrier-protein] reductase (NADH) (n-C14:0) (EC 2.3.1.-), encoded by BT_4188.
- H+ + Malonyl-[acyl-carrier protein] + Myristoyl-ACP (n-C14:0ACP) -> 3-Oxohexadecanoyl-[acyl-carrier protein] + ACP + CO2 in the cytosol. 3-oxoacyl-[acyl-carrier-protein] synthase (n-C16:0) (EC 2.3.1.86), encoded by (BT_0122 and BT_3358) or (BT_3358 and BT_3834).
- 3-Oxohexadecanoyl-[acyl-carrier protein] + H+ + NADPH <-> R-3-hydroxypalmitoyl-[acyl-carrier protein] + NADP+ in the cytosol. 3-oxoacyl-[acyl-carrier-protein] reductase (n-C16:0) (EC 1.1.1.100, 2.3.1.-, 2.3.1.85), encoded by BT_0972 or BT_2380.
- R-3-hydroxypalmitoyl-[acyl-carrier protein] -> H2O + Trans-Hexadec-2-enoyl-[acyl-carrier protein] in the cytosol. 3-hydroxyacyl-[acyl-carrier-protein] dehydratase (n-C16:0) (EC 2.3.1.-, 2.3.1.85, 2.3.1.86), encoded by BT_4206.
- H+ + NADH + Trans-Hexadec-2-enoyl-[acyl-carrier protein] -> NAD+ + Palmitoyl-ACP (n-C16:0ACP) in the cytosol. enoyl-[acyl-carrier-protein] reductase (NADH) (n-C16:0) (EC 1.3.1.9), encoded by BT_4188.
- H+ + Malonyl-[acyl-carrier protein] + Palmitoyl-ACP (n-C16:0ACP) -> 3-Oxooctadecanoyl-[acyl-carrier protein] + ACP + CO2 in the cytosol. 3-oxoacyl-[acyl-carrier-protein] synthase (n-C18:0) (EC 2.3.1.41), encoded by (BT_0122 and BT_3358) or (BT_3358 and BT_3834).
- 3-Oxooctadecanoyl-[acyl-carrier protein] + H+ + NADPH <-> (R)-3-Hydroxyoctadecanoyl-[acyl-carrier protein] + NADP+ in the cytosol. 3-oxoacyl-[acyl-carrier-protein] reductase (n-C18:0) (EC 1.1.1.100), encoded by BT_0972 or BT_2380.
- (R)-3-Hydroxyoctadecanoyl-[acyl-carrier protein] -> H2O + Trans-octadec-2-enoyl-[acyl-carrier protein] in the cytosol. 3-hydroxyacyl-[acyl-carrier-protein] dehydratase (n-C18:0) (EC 2.3.1.-, 4.2.1.-, 4.2.1.61), encoded by BT_4206.
- H+ + NADH + Trans-octadec-2-enoyl-[acyl-carrier protein] -> NAD+ + Octadecanoyl-ACP (n-C18:0ACP) in the cytosol. enoyl-[acyl-carrier-protein] reductase (NADH) (n-C18:0) (EC 1.3.1.9), encoded by BT_4188.
- Trans-Dec-2-enoyl-[acyl-carrier protein] <-> Cis-dec-3-enoyl-[acyl-carrier protein] (n-C10:1) in the cytosol. trans-2-decenoyl-ACP isomerase, no gene assigned.
- Cis-dec-3-enoyl-[acyl-carrier protein] (n-C10:1) + H+ + Malonyl-[acyl-carrier protein] -> 3-oxo-cis-dodec-5-enoyl-[acyl-carrier protein] + ACP + CO2 in the cytosol. 3-oxoacyl-[acyl-carrier-protein] synthase (n-C12:1) (EC 2.3.1.41), encoded by (BT_0122 and BT_3358) or (BT_3358 and BT_3834).
- 3-oxo-cis-dodec-5-enoyl-[acyl-carrier protein] + H+ + NADPH -> (R)-3-hydroxy-cis-dodec-5-enoyl-[acyl-carrier protein] + NADP+ in the cytosol. 3-oxoacyl-[acyl-carrier-protein] reductase (n-C12:1) (EC 1.1.1.100), encoded by BT_0972 or BT_2380.
- (R)-3-hydroxy-cis-dodec-5-enoyl-[acyl-carrier protein] -> H2O + Trans-3-cis-5-dodecenoyl-[acyl-carrier protein] in the cytosol. 3-hydroxyacyl-[acyl-carrier-protein] dehydratase (n-C12:1) (EC 4.2.1.61), encoded by BT_4206.
- H+ + NADH + Trans-3-cis-5-dodecenoyl-[acyl-carrier protein] -> Cis-dodec-5-enoyl-[acyl-carrier protein] (n-C12:1) + NAD+ in the cytosol. enoyl-[acyl-carrier-protein] reductase (NADH) (n-C12:1) (EC 1.3.1.9), encoded by BT_4188.
- Cis-dodec-5-enoyl-[acyl-carrier protein] (n-C12:1) + H+ + Malonyl-[acyl-carrier protein] -> 3-oxo-cis-myristol-7-eoyl-[acyl-carrier protein] + ACP + CO2 in the cytosol. 3-oxoacyl-[acyl-carrier-protein] synthase (n-C14:1) (EC 2.3.1.41), encoded by (BT_0122 and BT_3358) or (BT_3358 and BT_3834).
- 3-oxo-cis-myristol-7-eoyl-[acyl-carrier protein] + H+ + NADPH -> (R)-3-hydroxy-cis-myristol-7-eoyl-[acyl-carrier protein] + NADP+ in the cytosol. 3-oxoacyl-[acyl-carrier-protein] reductase (n-C14:1) (EC 1.1.1.100), encoded by BT_0972 or BT_2380.
- (R)-3-hydroxy-cis-myristol-7-eoyl-[acyl-carrier protein] -> H2O + Trans-3-cis-7-myristoleoyl-[acyl-carrier protein] in the cytosol. 3-hydroxyacyl-[acyl-carrier-protein] dehydratase (n-C14:1) (EC 4.2.1.61), encoded by BT_4206.
- H+ + NADH + Trans-3-cis-7-myristoleoyl-[acyl-carrier protein] -> NAD+ + Cis-tetradec-7-enoyl-[acyl-carrier protein] (n-C14:1) in the cytosol. enoyl-[acyl-carrier-protein] reductase (NADH) (n-C14:1) (EC 1.3.1.9), encoded by BT_4188.
- H+ + Malonyl-[acyl-carrier protein] + Cis-tetradec-7-enoyl-[acyl-carrier protein] (n-C14:1) -> 3-oxo-cis-palm-9-eoyl-[acyl-carrier protein] + ACP + CO2 in the cytosol. 3-oxoacyl-[acyl-carrier-protein] synthase (n-C16:1) (EC 2.3.1.41), encoded by (BT_0122 and BT_3358) or (BT_3358 and BT_3834).
- 3-oxo-cis-palm-9-eoyl-[acyl-carrier protein] + H+ + NADPH -> (R)-3-hydroxy-cis-palm-9-eoyl-[acyl-carrier protein] + NADP+ in the cytosol. 3-oxoacyl-[acyl-carrier-protein] reductase (n-C16:1) (EC 1.1.1.100), encoded by BT_0972 or BT_2380.
- (R)-3-hydroxy-cis-palm-9-eoyl-[acyl-carrier protein] -> H2O + Trans-3-cis-9-palmitoleoyl-[acyl-carrier protein] in the cytosol. 3-hydroxyacyl-[acyl-carrier-protein] dehydratase (n-C16:1) (EC 4.2.1.61), encoded by BT_4206.
- H+ + NADH + Trans-3-cis-9-palmitoleoyl-[acyl-carrier protein] -> Cis-hexadec-9-enoyl-[acyl-carrier protein] (n-C16:1) + NAD+ in the cytosol. enoyl-[acyl-carrier-protein] reductase (NADH) (n-C16:1) (EC 1.3.1.9), encoded by BT_4188.
- H+ + Cis-hexadec-9-enoyl-[acyl-carrier protein] (n-C16:1) + Malonyl-[acyl-carrier protein] -> 3-oxo-cis-vacc-11-enoyl-[acyl-carrier protein] + ACP + CO2 in the cytosol. 3-oxoacyl-[acyl-carrier-protein] synthase (n-C18:1) (EC 2.3.1.179), encoded by (BT_0122 and BT_3358) or (BT_3358 and BT_3834).
- 3-oxo-cis-vacc-11-enoyl-[acyl-carrier protein] + H+ + NADPH -> (R)-3-hydroxy-cis-vacc-11-enoyl-[acyl-carrier protein] + NADP+ in the cytosol. 3-oxoacyl-[acyl-carrier-protein] reductase (n-C18:1) (EC 1.1.1.100), encoded by BT_0972 or BT_2380.
- (R)-3-hydroxy-cis-vacc-11-enoyl-[acyl-carrier protein] -> H2O + Trans-3-cis-11-vacceoyl-[acyl-carrier protein] in the cytosol. 3-hydroxyacyl-[acyl-carrier-protein] dehydratase (n-C18:1) (EC 4.2.1.61), encoded by BT_4206.
- H+ + NADH + Trans-3-cis-11-vacceoyl-[acyl-carrier protein] -> NAD+ + Cis-octadec-11-enoyl-[acyl-carrier protein] (n-C18:1) in the cytosol. enoyl-[acyl-carrier-protein] reductase (NADH) (n-C18:1) (EC 1.3.1.9), encoded by BT_4188.
- Acetyl-CoA + D-Glucosamine 1-phosphate -> N-Acetyl-D-glucosamine 1-phosphate + CoA + H+ in the cytosol. glucosamine-1-phosphate N-acetyltransferase (EC 2.3.1.157, 2.3.1.4), no gene assigned.
- N-Acetyl-D-glucosamine 1-phosphate + H+ + UTP C9H11N2O15P3 -> Diphosphate + UDP-N-acetyl-D-glucosamine in the cytosol. UDP-N-acetylglucosamine diphosphorylase (EC 2.7.7.23), no gene assigned.
- UDP-N-acetyl-D-glucosamine + Undecaprenyl phosphate -> UMP C9H11N2O9P + Undecaprenyl diphospho N-acetyl-glucosamine in the cytosol. UDP-N-acetylglucosamine:undecaprenylphosphate N-acetylglucosamine -1-phosphate transferase, encoded by BT_1339 or BT_2888.
- UDP-N-acetyl-D-glucosamine <-> UDP-N-acetyl-D-mannosamine in the cytosol. UDP-N-acetylglucosamine 2-epimerase (EC 5.1.3.14), encoded by BT_0383 or BT_1203 or BT_0601 or BT_2944.
- H2O + 2 NAD+ + UDP-N-acetyl-D-mannosamine -> 3 H+ + 2 NADH + UDP-N-acetyl-D-mannosaminouronate in the cytosol. UDP-N-acetyl-D-mannosamine oxidoreductase (EC 1.1.1.336), encoded by BT_0602.
- UDP-N-acetyl-D-glucosamine + Undecaprenyl-diphospho-N-acetylmuramoyl-L-alanyl-D-glutamyl-meso-2,6-diaminopimeloyl-D-alanyl-D-alanine -> H+ + Undecaprenyl-diphospho-N-acetylmuramoyl-(N-acetylglucosamine)-L-ala-D-glu-meso-2,6-diaminopimeloyl-D-ala-D-ala + UDP C9H11N2O12P2 in the cytosol. UDP-N-acetylglucosamine-N-acetylmuramyl-(pentapeptide)pyrophosphoryl-undecaprenol N-acetylglucosamine transferase (EC 2.4.1.227), encoded by BT_3448.
- DTTP C10H13N2O14P3 + D-Glucose 1-phosphate + H+ -> DTDPglucose + Diphosphate in the cytosol. glucose-1-phosphate thymidylyltransferase (EC 2.7.7.24), encoded by BT_0463 or BT_2017.
- DTDPglucose -> DTDP-4-dehydro-6-deoxy-D-glucose + H2O in the cytosol. dTDPglucose 4,6-dehydratase (EC 4.2.1.46), encoded by BT_0466 or BT_1350 or BT_2016 or BT_2880.
- DTDP-4-dehydro-6-deoxy-D-glucose -> DTDP-4-dehydro-6-deoxy-L-mannose in the cytosol. dTDP-4-dehydrorhamnose 3,5-epimerase (EC 5.1.3.13), encoded by BT_0464 or BT_0828 or BT_1349 or BT_1338.
- DTDP-4-dehydro-6-deoxy-L-mannose + H+ + NADPH -> DTDP-L-rhamnose + NADP+ in the cytosol. dTDP-4-dehydrorhamnose reductase (EC 1.1.1.133), encoded by BT_0725 or BT_0465 or BT_1730.
- D-Glucose 1-phosphate + H+ + UTP C9H11N2O15P3 -> Diphosphate + UDPglucose in the cytosol. UTP-glucose-1-phosphate uridylyltransferase (irreversible) (EC 2.7.7.64, 2.7.7.9), no gene assigned.
- glu-D <-> glu-L in the cytosol. glutamate racemase (EC 5.1.1.3), encoded by BT_3722.
- GDP-D-mannose -> GDP-4-dehydro-6-deoxy-D-mannose + H2O in the cytosol. GDP-D-mannose dehydratase (EC 4.2.1.47), encoded by BT_1224.
- 4-Deoxy-L-threo-5-hexosulose uronate -> 2,5-Diketo-3-deoxy-D-gluconate in the cytosol. 5-keto-4-deoxyuronate isomerase, encoded by BT_3231 or BT_4106.
- H2O + mi1p-D -> Myo-Inositol + Phosphate in the cytosol. myo-inositol 1-phosphatase (EC 3.1.3.25), encoded by BT_2801.
- D-Glucosamine 1-phosphate <-> D-Glucosamine 6-phosphate in the cytosol. phosphoglucosamine mutase (EC 5.4.2.10), encoded by BT_3950.
- H+ + NADPH + UDP-N-acetyl-3-O-(1-carboxyvinyl)-D-glucosamine -> NADP+ + UDP-N-acetylmuramate in the cytosol. UDP-N-acetylenolpyruvoylglucosamine reductase (EC 1.3.1.98), encoded by BT_1368.
- ala-L + ATP C10H12N5O13P3 + UDP-N-acetylmuramate -> ADP C10H12N5O10P2 + H+ + Phosphate + UDP-N-acetylmuramoyl-L-alanine in the cytosol. UDP-N-acetylmuramoyl-L-alanine synthetase (EC 6.3.2.8), encoded by BT_3447.
- ATP C10H12N5O13P3 + glu-D + UDP-N-acetylmuramoyl-L-alanine -> ADP C10H12N5O10P2 + H+ + Phosphate + UDP-N-acetylmuramoyl-L-alanyl-D-glutamate in the cytosol. UDP-N-acetylmuramoyl-L-alanyl-D-glutamate synthetase (EC 6.3.2.9), encoded by BT_3450.
- Meso-2,6-Diaminoheptanedioate + ATP C10H12N5O13P3 + UDP-N-acetylmuramoyl-L-alanyl-D-glutamate -> ADP C10H12N5O10P2 + H+ + Phosphate + UDP-N-acetylmuramoyl-L-alanyl-D-gamma-glutamyl-meso-2,6-diaminopimelate in the cytosol. UDP-N-acetylmuramoyl-L-alanyl-D-glutamyl-meso-2,6-diaminopimelate synthetase (EC 6.3.2.13), encoded by BT_3452.
- D-Alanyl-D-alanine + ATP C10H12N5O13P3 + UDP-N-acetylmuramoyl-L-alanyl-D-gamma-glutamyl-meso-2,6-diaminopimelate -> ADP C10H12N5O10P2 + H+ + Phosphate + UDP-N-acetylmuramoyl-L-alanyl-D-glutamyl-meso-2,6-diaminopimeloyl-D-alanyl-D-alanine in the cytosol. UDP-N-acetylmuramoyl-L-alanyl-D-glutamyl-meso-2,6-diaminopimeloyl-D-alanyl-D-alanine synthetase (EC 6.3.2.10), encoded by BT_3644 or BT_4101.
- Undecaprenyl phosphate + UDP-N-acetylmuramoyl-L-alanyl-D-glutamyl-meso-2,6-diaminopimeloyl-D-alanyl-D-alanine -> Undecaprenyl-diphospho-N-acetylmuramoyl-L-alanyl-D-glutamyl-meso-2,6-diaminopimeloyl-D-alanyl-D-alanine + UMP C9H11N2O9P in the cytosol. phospho-N-acetylmuramoyl-pentapeptide-transferase (meso-2,6-diaminopimelate) (EC 2.7.8.13), encoded by BT_3451.
- H2O + Undecaprenyl diphosphate -> H+ + Phosphate + Undecaprenyl phosphate in the cytosol. undecaprenyl-diphosphatase, encoded by BT_3212.